Glycine, serine, alanine, and threonine metabolism in Bacillus amyloliquefaciens subsp. amyloliquefaciens DC-12
Subsystem of AGORA 1.03 Bacillus amyloliquefaciens subsp. amyloliquefaciens DC-12, a genome-scale metabolic model of Bacillus amyloliquefaciens subsp. amyloliquefaciens DC-12. It holds 26 reactions and 33 genes.

1. aspartate kinase, irreversible
   L-aspartate(1-) + ATP → 4-Phospho-L-aspartate + ADP  (cytosol)
   Genes: (g.207940.CDS.1015 or g.207940.CDS.2487 or g.207940.CDS.2992) or g.207940.CDS.827

2. aspartate-semialdehyde dehydrogenase, EC 1.2.1.11
   L-Aspartate 4-semialdehyde + NADP+ + phosphate ⇌ 4-Phospho-L-aspartate + H+ + NADPH  (cytosol)
   Genes: g.207940.CDS.1454 or g.207940.CDS.1454

3. choline dehydrogenase, EC 1.1.1, 1.1.1.1
   Choline + NAD+ → betaine aldehyde + H+ + NADH  (cytosol)
   Genes: g.207940.CDS.3822 or g.207940.CDS.3709 or g.207940.CDS.1157 or g.207940.CDS.1745

4. betaine-aldehyde dehydrogenase, EC 1.2.1.8
   betaine aldehyde + H2O + NAD+ → glycine betaine + 2 H+ + NADH  (cytosol)
   Genes: g.207940.CDS.4167

5. betaine-aldehyde dehydrogenase, EC 1.2.1.8
   betaine aldehyde + H2O + NADP+ → glycine betaine + 2 H+ + NADPH  (cytosol)
   Genes: g.207940.CDS.4167

6. homoserine dehydrogenase (NADH)
   L-homoserine + NAD+ ⇌ L-Aspartate 4-semialdehyde + H+ + NADH  (cytosol)
   Genes: g.207940.CDS.4101 or g.207940.CDS.4101

7. homoserine dehydrogenase (NADPH), EC 1.1.1.3
   L-homoserine + NADP+ ⇌ L-Aspartate 4-semialdehyde + H+ + NADPH  (cytosol)
   Genes: g.207940.CDS.4101 or g.207940.CDS.4101

8. homoserine kinase, EC 2.7.1.39
   ATP + L-homoserine → ADP + H+ + O-phosphonato-L-homoserine(2-)  (cytosol)
   Genes: g.207940.CDS.3357 or g.207940.CDS.4180

9. Threonine Synthase, EC 4.2.3.1
   H2O + O-phosphonato-L-homoserine(2-) → phosphate + L-threonine  (cytosol)
   Genes: g.207940.CDS.4072

10. L-threonine dehydrogenase, EC 1.1.1.103
   NAD+ + L-threonine → L-2-amino-3-oxobutanoic acid + H+ + NADH  (cytosol)
   Genes: g.207940.CDS.1830 or g.207940.CDS.1830

11. glycine C-acetyltransferase, EC 2.3.1.29, 2.3.1.37
   Acetyl-CoA + Glycine ⇌ L-2-amino-3-oxobutanoic acid + CoA  (cytosol)
   Genes: g.207940.CDS.1179

12. L-Threonine Deaminase, EC 4.3.1.19
   L-threonine → 2-Oxobutanoate + Ammonium  (cytosol)
   Genes: g.207940.CDS.1777

13. 3-Phospho-D-glycerateNAD+ 2-oxidoreductase
   3-Phospho-D-glycerate + NAD+ ⇌ 3-phosphonatooxypyruvate(3-) + H+ + NADH  (cytosol)
   Genes: g.207940.CDS.945 or g.207940.CDS.1272

14. Phosphoserine Transaminase, EC 2.6.1.52
   3-phosphonatooxypyruvate(3-) + L-glutamate(1-) → 2-Oxoglutarate + O-Phospho-L-serine  (cytosol)
   Genes: g.207940.CDS.558

15. Phosphoserine Phosphatase (L-Serine), EC 3.1.3.3
   H2O + O-Phospho-L-serine → phosphate + L-serine  (cytosol)
   Genes: g.207940.CDS.3764

16. L-Serine hydro-lyase (adding homocysteine)
   Hydrogen sulfide + L-serine → L-cysteine + H2O  (cytosol)
   Genes: g.207940.CDS.1886

17. glycine hydroxymethyltransferase
   L-serine + 5,6,7,8-Tetrahydrofolate → Glycine + H2O + 5,10-Methylenetetrahydrofolate  (cytosol)
   Genes: g.207940.CDS.2296

18. 5-aminolevulinate synthase
   Glycine + H+ + Succinyl-CoA → 5-Amino-4-oxopentanoate + CO2 + CoA  (cytosol)
   Genes: g.207940.CDS.3677

19. glycine-cleavage complex, EC 1.4.4.2
   Glycine + H+ + Lipoylprotein → S-Aminomethyldihydrolipoylprotein + CO2  (cytosol)
   Genes: g.207940.CDS.1618 or g.207940.CDS.1024

20. glycine cleavage complex, EC 2.1.2.10
   S-Aminomethyldihydrolipoylprotein + 5,6,7,8-Tetrahydrofolate → Dihydrolipolprotein + 5,10-Methylenetetrahydrofolate + Ammonium  (cytosol)
   Genes: (g.207940.CDS.1819 and g.207940.CDS.3289) or g.207940.CDS.3918

21. glycine-cleavage complex, EC 1.8.1.4
   Dihydrolipolprotein + NAD+ → H+ + Lipoylprotein + NADH  (cytosol)
   Genes: (unknown gene and g.207940.CDS.3289) or (g.207940.CDS.3289 and g.207940.CDS.1024 and g.207940.CDS.1618)

22. serine-pyruvate aminotransferase, EC 2.6.1.51
   pyruvate + L-serine ⇌ L-alanine + 3-hydroxypyruvate  (cytosol)
   Genes: g.207940.CDS.3773 and g.207940.CDS.3773

23. glycerate dehydrogenase
   H+ + 3-hydroxypyruvate + NADH ⇌ D-glycerate + NAD+  (cytosol)
   Genes: g.207940.CDS.3497 or g.207940.CDS.3497 or g.207940.CDS.3497

24. Glycerate dehydrogenase (NADP)
   H+ + 3-hydroxypyruvate + NADPH ⇌ D-glycerate + NADP+  (cytosol)
   Genes: g.207940.CDS.3497 or g.207940.CDS.3497

25. phosphoserine phosphatase (d_Serine), EC 3.1.3.3
   H2O + D-O-Phosphoserine → phosphate + D-serine  (cytosol)
   Genes: g.207940.CDS.3764

26. d_Serine deaminase, EC 4.3.1.18
   D-serine → Ammonium + pyruvate  (cytosol)
   Genes: g.207940.CDS.1254 or g.207940.CDS.984